sitosterol degradation to androstenedione in an organism or community that the file does not name
Subsystem of filtered-Reactions.tbl (DriesClose/Validation-PaRMMoSaHN), a genome-scale metabolic model of an organism or community that the file does not name. It holds 22 reactions and 2 genes.

reaction | equation | compartment | EC | gene rule | PMID
rxn00598_c0: Succinyl-CoA:acetyl-CoA C-acyltransferase | CoA + 3-Oxoadipyl-CoA -> Acetyl-CoA + Succinyl-CoA | cytosol | 2.3.1.9, 2.3.1.16 | MAHDIM_08525 or MAHDIM_10125 | -
rxn00676_c0: acetyl-CoA:propanoyl-CoA 2-C-acetyltransferase | Acetyl-CoA + Propionyl-CoA <-> CoA + 2-Methylacetoacetyl-CoA | cytosol | 2.3.1.9, 2.3.1.16 | MAHDIM_08525 or MAHDIM_10125 | -
rxn00874_c0: butanoyl-CoA:acetyl-CoA C-butanoyltransferase | Acetyl-CoA + Butyryl-CoA <-> CoA + 3-Oxohexanoyl-CoA | cytosol | 2.3.1.9, 2.3.1.16 | MAHDIM_08525 or MAHDIM_10125 | -
rxn02680_c0: Octanoyl-CoA:acetyl-CoA C-acyltransferase | Acetyl-CoA + Octanoyl-CoA <-> CoA + 3-Oxodecanoyl-CoA | cytosol | 2.3.1.9, 2.3.1.16 | MAHDIM_08525 or MAHDIM_10125 | -
rxn02804_c0: myristoyl-CoA:acetylCoA C-myristoyltransferase | Acetyl-CoA + Myristoyl-CoA <-> CoA + 3-Oxopalmitoyl-CoA | cytosol | 2.3.1.9, 2.3.1.16 | MAHDIM_08525 or MAHDIM_10125 | -
rxn03243_c0: Decanoyl-CoA:acetyl-CoA C-acyltransferase | Acetyl-CoA + Decanoyl-CoA <-> CoA + 3-Oxododecanoyl-CoA | cytosol | 2.3.1.9, 2.3.1.16 | MAHDIM_08525 or MAHDIM_10125 | -
rxn03248_c0: Hexanoyl-CoA:acetyl-CoA C-acyltransferase | Acetyl-CoA + Hexanoyl-CoA <-> CoA + 3-Oxooctanoyl-CoA | cytosol | 2.3.1.9, 2.3.1.16 | MAHDIM_08525 or MAHDIM_10125 | -
rxn03796_c0: rxn03796 | CoA + Benzoyl acetyl-CoA <-> H+ + Acetyl-CoA + Benzoyl-CoA | cytosol | 2.3.1.9, 2.3.1.16 | MAHDIM_08525 or MAHDIM_10125 | -
rxn05831_c0: Acyl-CoA:acetyl-CoA C-acyltransferase | Acetyl-CoA + Acyl-CoA <-> CoA + 3-Oxoacyl-CoA | cytosol | 2.3.1.9, 2.3.1.16 | MAHDIM_08525 or MAHDIM_10125 | -
rxn06510_c0: Lauroyl-CoA:acetyl-CoA C-acyltransferase | Acetyl-CoA + Lauroyl-CoA <-> CoA + 3-Oxotetradecanoyl-CoA | cytosol | 2.3.1.9, 2.3.1.16 | MAHDIM_08525 or MAHDIM_10125 | -
rxn07681_c0: rxn07681 | Acetyl-CoA + OPC6-CoA <-> CoA + 3-Oxo-OPC8-CoA | cytosol | 2.3.1.9, 2.3.1.16 | MAHDIM_08525 or MAHDIM_10125 | -
rxn07685_c0: rxn07685 | Acetyl-CoA + OPC4-CoA <-> CoA + 3-Oxo-OPC6-CoA | cytosol | 2.3.1.9, 2.3.1.16 | MAHDIM_08525 or MAHDIM_10125 | -
rxn07689_c0: rxn07689 | Acetyl-CoA + (+)-7-Isojasmonic acid CoA <-> CoA + 3-Oxo-OPC4-CoA | cytosol | 2.3.1.9, 2.3.1.16 | MAHDIM_08525 or MAHDIM_10125 | -
rxn07727_c0: rxn07727 | Acetyl-CoA + (4Z,7Z,10Z,13Z,16Z,19Z)-Docosahexaenoyl-CoA <-> CoA + (6Z,9Z,12Z,15Z,18Z,21Z)-3-Oxotetracosahexa-6,9,12,15,18,21-enoyl-CoA | cytosol | 2.3.1.9, 2.3.1.16 | MAHDIM_08525 or MAHDIM_10125 | -
rxn07743_c0: rxn07743 | Acetyl-CoA + (4Z,7Z,10Z,13Z,16Z)-Docosapentaenoyl-CoA <-> CoA + (6Z,9Z,12Z,15Z,18Z)-3-Oxotetracosapenta-6,9,12,15,18-enoyl-CoA | cytosol | 2.3.1.9, 2.3.1.16 | MAHDIM_08525 or MAHDIM_10125 | -
rxn07880_c0: 7-methyl-3-oxo-6-octenoyl-CoA:acetyl-CoA C-acyltransferase | CoA + 7-Methyl-3-oxo-6-octenoyl-CoA <-> Acetyl-CoA + 5-Methylhex-4-enoyl-CoA | cytosol | 2.3.1.9, 2.3.1.16 | MAHDIM_08525 or MAHDIM_10125 | -
rxn07884_c0: 3-methylcrotonyl-CoA:acetyl-CoA C-acyltransferase | CoA + 5-Methyl-3-oxo-4-hexenoyl-CoA <-> H+ + Acetyl-CoA + Dimethylacryloyl-CoA | cytosol | 2.3.1.9, 2.3.1.16 | MAHDIM_08525 or MAHDIM_10125 | -
rxn08767_c0: 3-ketoacyl-CoA thiolase | CoA + 3-Oxostearoyl-CoA -> H+ + Acetyl-CoA + Palmitoyl-CoA | cytosol | 2.3.1.9, 2.3.1.16 | MAHDIM_08525 or MAHDIM_10125 | -
rxn02639_c0: 3alpha,7alpha,12alpha-trihydroxy-5beta-cholanoyl-CoA:propanoyl-CoA C-acyltransferase | Propionyl-CoA + Choloyl-CoA <-> CoA + 3alpha,7alpha,12alpha-Trihydroxy-5beta-24-oxocholestanoyl-CoA | cytosol | 2.3.1.176, 2.3.1.154 | MAHDIM_08525 or MAHDIM_10125 | -
rxn03288_c0: acetyl-CoA C-acyltransferase, putative / 3-ketoacyl-CoA thiolase, putative | CoA + 3alpha,7alpha-Dihydroxy-5beta-24-oxocholestanoyl-CoA -> Propionyl-CoA + Chenodeoxyglycocholoyl-CoA | cytosol | 2.3.1.9, 2.3.1.16 | MAHDIM_08525 or MAHDIM_10125 | -
rxn03636_c0: 4,8,12-Trimethyltridecanoyl-CoA:propanoyl-CoA C2-4,8,12-trimethyltridecanoyltransferase | Propionyl-CoA + 4,8,12-Trimethyltridecanoyl-CoA <-> CoA + 3-Oxopristanoyl-CoA | cytosol | 2.3.1.176, 2.3.1.154 | MAHDIM_08525 or MAHDIM_10125 | -
rxn14138_c0: Propanoyl-CoA:acetyl-CoA C-acyltransferase | Propionyl-CoA + Chenodeoxycholoyl-CoA <-> CoA + 3alpha,7alpha-Dihydroxy-5beta-24-oxocholestanoyl-CoA | cytosol | 2.3.1.176, 2.3.1.154 | MAHDIM_08525 or MAHDIM_10125 | -